One subsystem of KBase model GCF_000026345.1, a genome-scale metabolic model of Escherichia coli IAI39: 14 reactions and 16 genes.
The model file names no subsystems; reactions are grouped by the subsystem or pathway that their identifiers have in BiGG, VMH, KEGG or MetaCyc, so a group may be only a fragment of its pathway.

1. ATP:D-fructose-1-phosphate 6-phosphotransferase, EC 2.7.1.56
   ATP + D-fructose-1-phosphate <=> ADP + H+ + D-fructose-1,6-bisphosphate  (cytosol)
   Genes: ECIAI39_2308

2. rxn02313, EC 1.1.1.-
   NADPH + H+ + L-Sorbose 1P <=> NADP + Sorbitol 6-phosphate  (cytosol)
   Genes: ECIAI39_4412

3. D-sorbitol-6-phosphate:NAD 2-oxidoreductase, EC 1.1.1.140
   NAD + Sorbitol 6-phosphate <=> NADH + H+ + D-fructose-6-phosphate  (cytosol)
   Genes: ECIAI39_2891 and ECIAI39_4417

4. D-Fructose 1-phosphate D-glyceraldehyde-3-phosphate-lyase, EC 4.1.2.13
   D-fructose-1-phosphate <=> Glycerone-phosphate + D-Glyceraldehyde  (cytosol)
   Genes: ECIAI39_3339

5. L-Fuculose-1-phosphate lactaldehyde-lyase, EC 4.1.2.17
   L-Fuculose1-phosphate <=> Glycerone-phosphate + L-Lactaldehyde  (cytosol)
   Genes: ECIAI39_3222

6. L-Rhamnulose-1-phosphate lactaldehyde-lyase, EC 4.1.2.19
   L-Rhamnulose 1-phosphate <=> Glycerone-phosphate + L-Lactaldehyde  (cytosol)
   Genes: ECIAI39_3095

7. GDP-L-fucose:NADP+ 4-oxidoreductase (3,5-epimerizing), EC 1.1.1.271
   NADP + GDP-L-fucose <=> NADPH + H+ + GDP-4-dehydro-D-rhamnose  (cytosol)
   Genes: ECIAI39_0963

8. L-fucose aldose-ketose-isomerase, EC 5.3.1.25, 5.3.1.3
   L-Fucose <=> L-Fuculose  (cytosol)
   Genes: ECIAI39_3224

9. ATP:L-fuculose 1-phosphotransferase, EC 2.7.1.51
   ATP + L-Fuculose <=> ADP + H+ + L-Fuculose1-phosphate  (cytosol)
   Genes: ECIAI39_3225

10. L-Rhamnose ketol-isomerase, EC 5.3.1.14
   L-Rhamnose <=> L-Rhamnulose  (cytosol)
   Genes: ECIAI39_3092

11. ATP:L-rhamnulose 1-phosphotransferase, EC 2.7.1.5
   ATP + L-Rhamnulose <=> ADP + H+ + L-Rhamnulose 1-phosphate  (cytosol)
   Genes: ECIAI39_3091

12. D-Mannose 6-phosphate 1,6-phosphomutase, EC 5.4.2.8
   D-mannose-6-phosphate <=> D-Mannose1-phosphate  (cytosol)
   Genes: ECIAI39_0967 and ECIAI39_0988

13. GDP:D-mannose-1-phosphate guanylyltransferase, EC 2.7.7.22
   GDP + D-Mannose1-phosphate <=> Phosphate + GDP-mannose  (cytosol)
   Genes: ECIAI39_0966

14. GDP-mannose 4,6-hydro-lyase (GDP-4-dehydro-6-deoxy-D-mannose-forming), EC 4.2.1.47
   GDP-mannose => H2O + GDP-4-dehydro-D-rhamnose  (cytosol)
   Genes: ECIAI39_0962

Genes: ECIAI39_0962, ECIAI39_3225, ECIAI39_2308, ECIAI39_3222, ECIAI39_3091, ECIAI39_2891, ECIAI39_4417, ECIAI39_4412, ECIAI39_3339, ECIAI39_0966, ECIAI39_0963, ECIAI39_3224, ECIAI39_3092, ECIAI39_3095, ECIAI39_0967, ECIAI39_0988

Subsystem: Fructose and mannose metabolism